Glutathione metabolism in Dialister succinatiphilus
Subsystem of Dialister_succinatiphilus (ChildrenGutMicrobialGEMs), a genome-scale metabolic model of Dialister succinatiphilus. It holds 3 reactions.

1. membrane alanyl aminopeptidase (rxn00650), EC 3.4.11.1
   H2O + Cys-Gly <=> Glycine + L-Cysteine  (cyrosol)

2. glutathione hydralase (periplasmic) (rxn00350), EC 2.3.2.2
   L-Glutamate + Cys-Gly => H2O + GSH  (cyrosol)
   Genes: unknown gene

3. Glutathione:hydrogen-peroxide oxidoreductase (rxn00205), EC 1.11.1.9
   2 GSH + H2O2 => 2 H2O + Oxidized glutathione  (cyrosol)